Valine, leucine and isoleucine biosynthesis in Acinetobacter baumannii strain 470.2913
Subsystem of iCN718 strain model 470.2913, a genome-scale metabolic model of Acinetobacter baumannii strain 470.2913. It holds 14 reactions and 15 genes.

1. Leucine transaminase (LEUTA), EC 2.6.1.42, 2.6.1.6, 2.6.1.67
   2-Oxoglutarate + L-Leucine ⇌ 4-Methyl-2-oxopentanoate + L-Glutamate  (cytosol)
   Genes: ABAYE0577

2. Isoleucine transaminase (ILETA), EC 2.6.1.42
   2-Oxoglutarate + L-Isoleucine ⇌ (S)-3-Methyl-2-oxopentanoate + L-Glutamate  (cytosol)
   Genes: ABAYE0577

3. Ketol-acid reductoisomerase (2,3-dihydroxy-3-methylbutanoate) (KARA1), EC 1.1.1.383, 1.1.1.86
   (S)-2-Acetolactate + H+ + NADPH → (R)-2,3-Dihydroxy-3-methylbutanoate + NADP+  (cytosol)
   Genes: ABAYE3238

4. Dihydroxy-acid dehydratase (2,3-dihydroxy-3-methylbutanoate) (DHAD1), EC 4.2.1.9
   (R)-2,3-Dihydroxy-3-methylbutanoate → 3-Methyl-2-oxobutanoate + H2O  (cytosol)
   Genes: ABAYE0023 or ABAYE1724 or ABAYE1781

5. 2-isopropylmalate synthase (IPPS), EC 2.3.3.13
   3-Methyl-2-oxobutanoate + Acetyl-CoA + H2O ⇌ 3-Carboxy-3-hydroxy-4-methylpentanoate + CoA + H+  (cytosol)
   Genes: ABAYE3292

6. IP3DH
   3-Carboxy-3-hydroxy-4-methylpentanoate ⇌ 3-Carboxy-2-hydroxy-4-methylpentanoate + H2O  (cytosol)
   Genes: ABAYE3359 and ABAYE3360

7. 3-isopropylmalate dehydrogenase (IPMD), EC 1.1.1.85
   3-Carboxy-2-hydroxy-4-methylpentanoate + NAD+ → 3-Carboxy-4-methyl-2-oxopentanoate + H+ + NADH  (cytosol)
   Genes: ABAYE3357

8. 2-Oxo-4-methyl-3-carboxypentanoate decarboxylation (OMCDC), EC 1.1.1.85
   3-Carboxy-4-methyl-2-oxopentanoate + H+ → 4-Methyl-2-oxopentanoate + CO2  (cytosol)

9. 2-aceto-2-hydroxybutanoate synthase (ACHBS), EC 2.2.1.6
   2-Oxobutanoate + H+ + Pyruvate → (S)-2-Aceto-2-hydroxybutanoate + CO2  (cytosol)
   Genes: ABAYE2836 or (ABAYE3239 and ABAYE3240)

10. Ketol-acid reductoisomerase (2-Acetolactate) (KARA2), EC 1.1.1.86
   (S)-2-Aceto-2-hydroxybutanoate + H+ + NADPH → (R)-2,3-Dihydroxy-3-methylpentanoate + NADP+  (cytosol)
   Genes: ABAYE3238

11. Dihydroxy-acid dehydratase (2,3-dihydroxy-3-methylpentanoate) (DHAD2), EC 4.2.1.9
   (R)-2,3-Dihydroxy-3-methylpentanoate → (S)-3-Methyl-2-oxopentanoate + H2O  (cytosol)
   Genes: ABAYE0023 or ABAYE1724 or ABAYE1781

12. Leucyl-tRNA synthetase (LEUTRS), EC 6.1.1.4
   ATP C10H12N5O13P3 + L-Leucine + TRNA(Leu) → AMP C10H12N5O7P + L-Leucyl-tRNA(Leu) + Diphosphate  (cytosol)
   Genes: ABAYE3244

13. Valyl-tRNA synthetase (VALTRS), EC 6.1.1.9
   ATP C10H12N5O13P3 + TRNA(Val) + L-Valine → AMP C10H12N5O7P + Diphosphate + L-Valyl-tRNA(Val)  (cytosol)
   Genes: ABAYE0740

14. Isoleucyl-tRNA synthetase (ILETRS), EC 6.1.1.5
   ATP C10H12N5O13P3 + L-Isoleucine + TRNA(Ile) → AMP C10H12N5O7P + L-Isoleucyl-tRNA(Ile) + Diphosphate  (cytosol)
   Genes: ABAYE3852

Genes: ABAYE3292, ABAYE0577, ABAYE3238, ABAYE0023, ABAYE1724, ABAYE1781, ABAYE2836, ABAYE3239, ABAYE3240, ABAYE3357, ABAYE3244, ABAYE0740, ABAYE3852, ABAYE3359, ABAYE3360